. (ModelSEED/MicrobiomeNotebooks): Pantothenate and CoA biosynthesis
Organism: Roseburia intestinalis
13 reactions and 8 genes.
The model file names no subsystems; reactions are grouped by the subsystem or pathway that their identifiers have in BiGG, VMH, KEGG or MetaCyc, so a group may be only a fragment of its pathway.

1. ATP:pantothenate 4'-phosphotransferase, EC 2.7.1.33
   ATP + PAN => ADP + H+ + 4-phosphopantothenate  (cytosol)
   Genes: GGDGDE_19270

2. (R)-4'-Phosphopantothenate:L-cysteine ligase, EC 6.3.2.5
   CTP + L-Cysteine + 4-phosphopantothenate => PPi + CMP + 2 H+ + (R)-4'-Phosphopantothenoyl-L-cysteine  (cytosol)
   Genes: GGDGDE_16505

3. N-[(R)-4'-Phosphopantothenoyl]-L-cysteine carboxy-lyase, EC 4.1.1.36
   H+ + (R)-4'-Phosphopantothenoyl-L-cysteine => CO2 + Phosphopantetheine  (cytosol)
   Genes: GGDGDE_16505

4. ATP:pantetheine-4'-phosphate adenylyltransferase, EC 2.7.7.3
   ATP + Phosphopantetheine => PPi + Dephospho-CoA  (cytosol)
   Genes: GGDGDE_09405

5. ATP:dephospho-CoA 3'-phosphotransferase, EC 2.7.1.24
   ATP + Dephospho-CoA => ADP + CoA + H+  (cytosol)
   Genes: GGDGDE_15455

6. (R)-4'-Phosphopantothenate:L-cysteine ligase, EC 6.3.2.5, 6.3.2.51
   ATP + L-Cysteine + 4-phosphopantothenate => PPi + AMP + 2 H+ + (R)-4'-Phosphopantothenoyl-L-cysteine  (cytosol)
   Genes: GGDGDE_16505

7. ATP:pantothenate 4'-phosphotransferase, EC 2.7.1.33
   ATP + N-Pantothenoylcysteine => ADP + H+ + (R)-4'-Phosphopantothenoyl-L-cysteine  (cytosol)
   Genes: GGDGDE_19270

8. (R)-Pantoate:NADP+ 2-oxidoreductase, EC 1.1.1.169
   NADP + Pantoate <=> NADPH + H+ + 2-Dehydropantoate  (cytosol)
   Genes: GGDGDE_09010

9. 5,10-Methylenetetrahydrofolate:3-methyl-2-oxobutanoate hydroxymethyltransferase, EC 2.1.2.11
   H2O + 3-Methyl-2-oxobutanoate + 5-10-Methylenetetrahydrofolate <=> Tetrahydrofolate + 2-Dehydropantoate  (cytosol)
   Genes: GGDGDE_00070

10. ATP:pantothenate 4'-phosphotransferase, EC 2.7.1.33, 2.7.1.34
   ATP + Pantetheine => ADP + H+ + Phosphopantetheine  (cytosol)
   Genes: GGDGDE_19270

11. 2,3-Dihydroxy-3-methylbutanoate:NADP+ oxidoreductase (isomerizing), EC 1.1.1.86
   NADPH + H+ + ALCTT <=> NADP + 2,3-Dihydroxy-isovalerate  (cytosol)
   Genes: GGDGDE_09010 or GGDGDE_09010

12. 2,3-Dihydroxy-3-methylbutanoate hydro-lyase, EC 4.2.1.9
   2,3-Dihydroxy-isovalerate => H2O + 3-Methyl-2-oxobutanoate  (cytosol)
   Genes: GGDGDE_14565 or GGDGDE_18795

13. CoA:apo-[acyl-carrier-protein] pantetheinephosphotransferase, EC 2.7.8.-, 2.7.8.7
   CoA + apo-ACP => Adenosine 3-5-bisphosphate + ACP  (cytosol)

Genes: GGDGDE_16505, GGDGDE_14565, GGDGDE_18795, GGDGDE_15455, GGDGDE_09405, GGDGDE_19270, GGDGDE_09010, GGDGDE_00070